One subsystem of ModelinRefCondition_cmp (SystemsBioinformatics/cbmpy), a genome-scale metabolic model of an organism or community that the file does not name: 3 reactions.
The model file names no subsystems; reactions are grouped by the subsystem or pathway that their identifiers have in BiGG, VMH, KEGG or MetaCyc, so a group may be only a fragment of its pathway.

1. phosphoenolpyruvate carboxylase, EC 4.1.1.31
   CO2 + H2O + Phosphoenolpyruvate -> H+ + Phosphate + Oxaloacetate  (cytosol)

2. inorganic diphosphatase, EC 3.6.1.1
   H2O + Diphosphate -> H+ + 2 Phosphate  (cytosol)

3. malic enzyme (NAD), EC 1.1.1.38, 1.1.1.39
   NADP+ + L-Malate -> CO2 + NADPH + Pyruvate  (cytosol)

Subsystem: Anaplerotic Reactions